One subsystem of Pseudomonas_aeruginosa_W60856_SEED_model (liaochen1988/Source_code_for_Pseudomonas_Metabolomics_Paper), a genome-scale metabolic model of Pseudomonas aeruginosa: 13 reactions and 13 genes.
The model file names no subsystems; reactions are grouped by the subsystem or pathway that their identifiers have in BiGG, VMH, KEGG or MetaCyc, so a group may be only a fragment of its pathway.

reaction | equation | compartment | EC | gene rule | PMID
chorismate:L-glutamine aminotransferase | L-Glutamine + Chorismate ⇌ L-Glutamate + ADC | cytosol_0 | 2.6.1.85 | fig|287.6620.peg.727 or fig|287.6620.peg.727 or fig|287.6620.peg.4144 | -
7,8-dihydropteroate:L-glutamate ligase (ADP-forming) | ATP + L-Glutamate + Dihydropteroate → ADP + Phosphate + H+ + Dihydrofolate | cytosol_0 | 6.3.2.12, 6.3.2.17 | fig|287.6620.peg.2481 and fig|287.6620.peg.2481 | -
Tetrahydrofolate:L-glutamate gamma-ligase (ADP-forming) | ATP + L-Glutamate + Tetrahydrofolate → ADP + Phosphate + H+ + THF-L-glutamate | cytosol_0 | 6.3.2.17 | fig|287.6620.peg.2481 and fig|287.6620.peg.2481 | -
4-amino-4-deoxychorismate pyruvate-lyase | ADC → Pyruvate + H+ + ABEE | cytosol_0 | 4.1.3.38 | fig|287.6620.peg.2680 | -
2 amino 4 hydroxy 6 hydroxymethyl 7 8 dihydropteridine diphosphate 4 aminobenzoate 2 amino 4 hydroxydihydropteridine 6 methenyltransferase | ABEE + 2-Amino-4-hydroxy-6-hydroxymethyl-7-8-dihydropteridinediphosphate → PPi + H+ + Dihydropteroate | cytosol_0 | 2.5.1.15 | fig|287.6620.peg.5653 or fig|287.6620.peg.2436 | -
2 amino 4 hydroxy 6 hydroxymethyl 7 8 dihydropteridine 4 aminobenzoate 2 amino 4 hydroxydihydropteridine 6 methenyltransferase | ABEE + 6-hydroxymethyl dihydropterin ⇌ H2O + Dihydropteroate | cytosol_0 | 2.5.1.15 | fig|287.6620.peg.5653 or fig|287.6620.peg.2436 | -
GTP 8 9 hydrolase | H2O + GTP → Formamidopyrimidine nucleoside triphosphate | cytosol_0 | 3.5.4.16 | (fig|287.6620.peg.4230 or fig|287.6620.peg.2098) or fig|287.6620.peg.6477 | -
formamidopyrimidine nucleoside triphosphate amidohydrolase | H2O + Formamidopyrimidine nucleoside triphosphate ⇌ Formate + H+ + 2,5-Diaminopyrimidine nucleoside triphosphate | cytosol_0 | 3.5.4.16 | (fig|287.6620.peg.2098 or fig|287.6620.peg.4230) or fig|287.6620.peg.6477 | -
2 5 Diaminopyrimidine nucleoside triphosphate mutase | 2,5-Diaminopyrimidine nucleoside triphosphate ⇌ 2,5-Diamino-6-(5'-triphosphoryl-3',4'-trihydroxy-2'-oxopentyl)- amino-4-oxopyrimidine | cytosol_0 | 3.5.4.16 | (fig|287.6620.peg.2098 or fig|287.6620.peg.4230) or fig|287.6620.peg.6477 | -
2 Amino 4 hydroxy 6 erythro 1 2 3 trihydroxypropyl dihydropteridine triphosphate hydrolase | 2,5-Diamino-6-(5'-triphosphoryl-3',4'-trihydroxy-2'-oxopentyl)- amino-4-oxopyrimidine → H2O + 7,8-Dihydroneopterin 3'-triphosphate | cytosol_0 | 3.5.4.16 | (fig|287.6620.peg.2098 or fig|287.6620.peg.4230) or fig|287.6620.peg.6477 | -
2 Amino 4 hydroxy 6 erythro 1 2 3 trihydroxypropyl dihydropteridine triphosphate phosphohydrolase alkaline optimum | 3 H2O + 7,8-Dihydroneopterin 3'-triphosphate → 3 Phosphate + 3 H+ + Dihydroneopterin | cytosol_0 | 3.1.3.1 | fig|287.6620.peg.2297 | -
2 amino 4 hydroxy 6 D erythro 1 2 3 trihydroxypropyl 7 8 dihydropteridine glycolaldehyde lyase | Dihydroneopterin ⇌ Glycolaldehyde + 6-hydroxymethyl dihydropterin | cytosol_0 | 4.1.2.25 | fig|287.6620.peg.626 | -
ATP 2 amino 4 hydroxy 6 hydroxymethyl 7 8 dihydropteridine 6 pyrophosphotransferase | ATP + 6-hydroxymethyl dihydropterin ⇌ AMP + H+ + 2-Amino-4-hydroxy-6-hydroxymethyl-7-8-dihydropteridinediphosphate | cytosol_0 | 2.7.6.3 | fig|287.6620.peg.5630 or fig|287.6620.peg.627 | -

Genes: fig|287.6620.peg.5653, fig|287.6620.peg.2436, fig|287.6620.peg.626, fig|287.6620.peg.2098, fig|287.6620.peg.4230, fig|287.6620.peg.6477, fig|287.6620.peg.5630, fig|287.6620.peg.627, fig|287.6620.peg.2297, fig|287.6620.peg.2680, fig|287.6620.peg.727, fig|287.6620.peg.4144, fig|287.6620.peg.2481

Subsystem: Folate biosynthesis